Membrane Lipid Metabolism in Prevotella maculosa DSM 19339 JCM 15638
Subsystem of EMBL GEMs Prevotella maculosa DSM 19339 JCM 15638, a genome-scale metabolic model of Prevotella maculosa DSM 19339 JCM 15638. It holds 19 reactions and 8 genes.
The model file names no subsystems; reactions are grouped by the subsystem or pathway that their identifiers have in BiGG, VMH, KEGG or MetaCyc, so a group may be only a fragment of its pathway.

1. Acetyl-CoA acyltransferase (hexadecanoyl-CoA), (r) (ACACT8r)
   3-Oxooctadecanoyl-CoA + CoA ⇌ Acetyl-CoA + Palmitoyl-CoA (n-C16:0CoA)  (cytosol)

2. Acetyl-CoA carboxylase (ACCOAC), EC 6.4.1.2
   Acetyl-CoA + ATP + Bicarbonate → ADP + H+ + Malonyl-CoA + Phosphate  (cytosol)

3. Malonyl-CoA-ACP transacylase (MCOATA), EC 2.3.1.86
   Acyl carrier protein + Malonyl-CoA ⇌ CoA + Malonyl-[acyl-carrier protein]  (cytosol)
   Genes: WP_019967120.1 or (WP_008564325.1 and WP_019967120.1)

4. Beta-ketoacyl-ACP synthase (KAS14), EC 2.3.1.86
   Acetyl-ACP + H+ + Malonyl-[acyl-carrier protein] → Acyl carrier protein + Acetoacetyl-ACP + CO2  (cytosol)
   Genes: WP_019967793.1 or WP_019968189.1 or WP_026356310.1 or WP_026356313.1

5. Acetyl-CoA ACP transacylase (ACOATA), EC 2.3.1.86
   Acyl carrier protein + Acetyl-CoA ⇌ Acetyl-ACP + CoA  (cytosol)
   Genes: WP_019967793.1 or WP_019968189.1 or WP_026356310.1 or WP_026356313.1 or (WP_008564325.1 and WP_019967793.1)

6. Beta-ketoacyl-ACP synthase (2) (KAS15), EC 2.3.1.180
   Acetyl-CoA + H+ + Malonyl-[acyl-carrier protein] → Acetoacetyl-ACP + CO2 + CoA  (cytosol)
   Genes: WP_019967793.1 or WP_019968189.1 or WP_026356310.1

7. 3-hydroxy-myristoyl-ACP synthesis (KAS16)
   Dodecanoyl-ACP (n-C12:0ACP) + 2 H+ + Malonyl-[acyl-carrier protein] + NADPH → (R)-3-Hydroxytetradecanoyl-[acyl-carrier protein] + Acyl carrier protein + CO2 + NADP+  (cytosol)
   Genes: (WP_019968189.1 and WP_019968276.1) or (WP_019968276.1 and WP_026356313.1)

8. Malonyl-ACP decarboxylase (MACPD), EC 4.1.1.87
   H+ + Malonyl-[acyl-carrier protein] → Acetyl-ACP + CO2  (cytosol)
   Genes: WP_019967793.1 or WP_019968189.1 or WP_026356310.1 or WP_026356313.1

9. Acyl-CoA dehydrogenase (hexadecanoyl-CoA) (ACOAD7f), EC 1.3.99.3
   FAD + Palmitoyl-CoA (n-C16:0CoA) ⇌ FADH2 + Trans-Hexadec-2-enoyl-CoA  (cytosol)
   Genes: WP_019968834.1

10. Acyl-CoA dehydrogenase (butanoyl-CoA) (ACOAD1f), EC 1.3.99.3
   Butanoyl-CoA + FAD ⇌ Crotonoyl-CoA + FADH2  (cytosol)
   Genes: WP_019968834.1

11. Acyl-CoA dehydrogenase (hexanoyl-CoA) (ACOAD2f), EC 1.3.99.3
   FAD + Hexanoyl-CoA (n-C6:0CoA) ⇌ FADH2 + Trans-Hex-2-enoyl-CoA  (cytosol)
   Genes: WP_019968834.1

12. Acyl-CoA dehydrogenase (octanoyl-CoA) (ACOAD3f), EC 1.3.99.3
   FAD + Octanoyl-CoA (n-C8:0CoA) ⇌ FADH2 + Trans-Oct-2-enoyl-CoA  (cytosol)
   Genes: WP_019968834.1

13. 3-hydroxyacyl-CoA dehydratase (3-hydroxyoctanoyl-CoA) (ECOAH3), EC 4.2.1.74
   (S)-3-Hydroxyoctanoyl-CoA ⇌ H2O + Trans-Oct-2-enoyl-CoA  (cytosol)

14. Acyl-CoA dehydrogenase (decanoyl-CoA) (ACOAD4f), EC 1.3.99.3
   Decanoyl-CoA (n-C10:0CoA) + FAD ⇌ Trans-Dec-2-enoyl-CoA + FADH2  (cytosol)
   Genes: WP_019968834.1

15. Acyl-CoA dehydrogenase (tetradecanoyl-CoA) (ACOAD6f), EC 1.3.99.3
   FAD + Tetradecanoyl-CoA (n-C14:0CoA) ⇌ FADH2 + Trans-Tetradec-2-enoyl-CoA  (cytosol)
   Genes: WP_019968834.1

16. Acyl-CoA dehydrogenase (octadecanoyl-CoA) (ACOAD8f)
   FAD + Stearoyl-CoA (n-C18:0CoA) ⇌ FADH2 + Trans-Octadec-2-enoyl-CoA  (cytosol)
   Genes: WP_019968834.1

17. 3-cis-2-trans-enoyl-CoA isomerase (CTECOAI8), EC 5.3.3.8
   Octadecenoyl-CoA (n-C18:1CoA) ⇌ Trans-Octadec-2-enoyl-CoA  (cytosol)

18. 3-hydroxyacyl-CoA dehydratase (3-hydroxyoctadecanoyl-CoA) (ECOAH8), EC 4.2.1.134
   (S)-3-Hydroxyoctadecanoyl-CoA ⇌ H2O + Trans-Octadec-2-enoyl-CoA  (cytosol)

19. 3-hydroxyacyl-CoA dehydrogenase (3-oxooctadecanoyl-CoA), peroxisomal (HACD8), EC 1.1.1.35
   3-Oxooctadecanoyl-CoA + H+ + NADH ⇌ (S)-3-Hydroxyoctadecanoyl-CoA + NAD+  (cytosol)

Genes: WP_019968834.1, WP_019967793.1, WP_019968189.1, WP_026356310.1, WP_026356313.1, WP_008564325.1, WP_019968276.1, WP_019967120.1